A KEGG organism pathway
Organism: Bordetella holmesii 44057 (Prokaryotes > Bacteria > Betaproteobacteria > Bordetella)
The steps and any description are KEGG's general ones. This genome's genes are matched to them by orthology.
Only part of this genome's gene assignments is listed here. (part 2 of 7)

## Reaction sequence 7 (genes listed for only part of it)
7) 3-(Imidazol-4-yl)-2-oxopropyl phosphate <=> L-Histidinol phosphate. L-Histidinol phosphate + 2-Oxoglutarate <=> 3-(Imidazol-4-yl)-2-oxopropyl phosphate + L-Glutamate (R03243, EC 2.6.1.9). Catalysed by histidinol-phosphate aminotransferase: D558_0676, D558_1565, D558_2462.
8) L-Histidinol phosphate <=> L-Histidinol. Reaction R03013.
9) L-Histidinol <=> L-Histidinal. L-Histidinol + NAD+ <=> L-Histidinal + NADH + H+ (R03012, EC 1.1.1.23). Catalysed by histidinol dehydrogenase: hisD (D558_1566).
10) L-Histidinal <=> L-Histidine. L-Histidinal + H2O + NAD+ <=> L-Histidine + NADH + H+ (R01163, EC 1.1.1.23). Catalysed by histidinol dehydrogenase: hisD.

## Reaction sequence 8
1) Oxaloacetate <=> Phosphoenolpyruvate. GTP + Oxaloacetate <=> GDP + Phosphoenolpyruvate + CO2 (R00431, EC 4.1.1.32). Catalysed by phosphoenolpyruvate carboxykinase (GTP): D558_3749. Alternatively: ITP + Oxaloacetate <=> IDP + Phosphoenolpyruvate + CO2 (R00726, EC 4.1.1.32). Catalysed by phosphoenolpyruvate carboxykinase (GTP): D558_3749.
2) Phosphoenolpyruvate <=> 2-Phospho-D-glycerate. 2-Phospho-D-glycerate <=> Phosphoenolpyruvate + H2O (R00658, EC 4.2.1.11). Catalysed by enolase 1/2/3: D558_2351.
3) 2-Phospho-D-glycerate <=> 3-Phospho-D-glycerate (R01518, EC 5.4.2.11). Catalysed by 2,3-bisphosphoglycerate-dependent phosphoglycerate mutase: gpmA (D558_1135); 2,3-bisphosphoglycerate-dependent phosphoglycerate mutase: D558_3094.
4) 3-Phospho-D-glycerate <=> 3-Phospho-D-glyceroyl phosphate. ATP + 3-Phospho-D-glycerate <=> ADP + 3-Phospho-D-glyceroyl phosphate (R01512, EC 2.7.2.3). Catalysed by phosphoglycerate kinase: D558_3019.
5) 3-Phospho-D-glyceroyl phosphate <=> D-Glyceraldehyde 3-phosphate. D-Glyceraldehyde 3-phosphate + Orthophosphate + NAD+ <=> 3-Phospho-D-glyceroyl phosphate + NADH + H+ (R01061, EC 1.2.1.12). Catalysed by glyceraldehyde 3-phosphate dehydrogenase (phosphorylating): gap (D558_3018).
6) D-Glyceraldehyde 3-phosphate <=> Glycerone phosphate (R01015, EC 5.3.1.1). Catalysed by triosephosphate isomerase (TIM): tpiA (D558_0159).
7) Glycerone phosphate + D-Glyceraldehyde 3-phosphate <=> D-Fructose 1,6-bisphosphate. D-Fructose 1,6-bisphosphate <=> Glycerone phosphate + D-Glyceraldehyde 3-phosphate (R01068, EC 4.1.2.13). Catalysed by fructose-bisphosphate aldolase, class II: fba (D558_3049).
8) D-Fructose 1,6-bisphosphate <=> D-Fructose 6-phosphate. D-Fructose 1,6-bisphosphate + H2O <=> D-Fructose 6-phosphate + Orthophosphate (R00762, EC 3.1.3.11). Catalysed by fructose-1,6-bisphosphatase I: D558_2595.

## Reaction sequence 9
1) Chorismate <=> 4-Hydroxybenzoate. 4-Hydroxybenzoate + Pyruvate <=> Chorismate (R01302, EC 4.1.3.40). Catalysed by chorismate lyase: D558_3324.
2) 4-Hydroxybenzoate + all-trans-Polyprenyl diphosphate <=> 4-Hydroxy-3-polyprenylbenzoate. all-trans-Polyprenyl diphosphate + 4-Hydroxybenzoate <=> 4-Hydroxy-3-polyprenylbenzoate + Diphosphate (R05000, EC 2.5.1.39). Catalysed by 4-hydroxybenzoate polyprenyltransferase: ubiA (D558_1307).
3) 4-Hydroxy-3-polyprenylbenzoate <=> 2-Polyprenylphenol. 2-Polyprenylphenol + CO2 <=> 4-Hydroxy-3-polyprenylbenzoate (R04985, EC 4.1.1.98). Catalysed by 4-hydroxy-3-polyprenylbenzoate decarboxylase: ubiD (D558_3006); flavin prenyltransferase: D558_1087.
4) 2-Polyprenylphenol <=> 2-Polyprenyl-6-hydroxyphenol. 2-Polyprenylphenol + NADPH + H+ + Oxygen <=> 2-Polyprenyl-6-hydroxyphenol + NADP+ + H2O (R08768, EC 1.14.13.240). Catalysed by 2-polyprenylphenol 6-hydroxylase: D558_1725.
5) 2-Polyprenyl-6-hydroxyphenol <=> 2-Polyprenyl-6-methoxyphenol. 2-Polyprenyl-6-hydroxyphenol + S-Adenosyl-L-methionine <=> 2-Polyprenyl-6-methoxyphenol + S-Adenosyl-L-homocysteine (R08769, EC 2.1.1.222). Catalysed by 2-polyprenyl-6-hydroxyphenyl methylase / 3-demethylubiquinone-9 3-methyltransferase: ubiG (D558_2456).
6) 2-Polyprenyl-6-methoxyphenol <=> 2-Methoxy-6-all-trans-polyprenyl-1,4-benzoquinol. 2-Polyprenyl-6-methoxyphenol + Oxygen <=> 2-Methoxy-6-all-trans-polyprenyl-1,4-benzoquinol + H2O (R12658, EC 1.14.13.-). Catalysed by 2-octaprenyl-6-methoxyphenol hydroxylase: D558_0300.
7) 2-Methoxy-6-all-trans-polyprenyl-1,4-benzoquinol <=> 5-Methoxy-2-methyl-3-(all-trans-polyprenyl)benzene-1,4-diol. S-Adenosyl-L-methionine + 2-Methoxy-6-all-trans-polyprenyl-1,4-benzoquinol <=> S-Adenosyl-L-homocysteine + 5-Methoxy-2-methyl-3-(all-trans-polyprenyl)benzene-1,4-diol (R09737, EC 2.1.1.201). Catalysed by demethylmenaquinone methyltransferase / 2-methoxy-6-polyprenyl-1,4-benzoquinol methylase: D558_1851.
8) 5-Methoxy-2-methyl-3-(all-trans-polyprenyl)benzene-1,4-diol <=> 3-Demethylubiquinol. 5-Methoxy-2-methyl-3-(all-trans-polyprenyl)benzene-1,4-diol + Reduced acceptor + Oxygen <=> 3-Demethylubiquinol + Acceptor + H2O (R12067, EC 1.14.99.60). Catalysed by 3-demethoxyubiquinol 3-hydroxylase: D558_0479.
9) 3-Demethylubiquinol <=> Ubiquinol. S-Adenosyl-L-methionine + 3-Demethylubiquinol <=> S-Adenosyl-L-homocysteine + Ubiquinol (R12657, EC 2.1.1.64). Catalysed by 2-polyprenyl-6-hydroxyphenyl methylase / 3-demethylubiquinone-9 3-methyltransferase: ubiG.

## Reaction sequence 10 (genes listed for only part of it)
1) L-Aspartate <=> 4-Phospho-L-aspartate. ATP + L-Aspartate <=> ADP + 4-Phospho-L-aspartate (R00480, EC 2.7.2.4). Catalysed by aspartate kinase: D558_0061.
2) 4-Phospho-L-aspartate <=> L-Aspartate 4-semialdehyde. L-Aspartate 4-semialdehyde + Orthophosphate + NADP+ <=> 4-Phospho-L-aspartate + NADPH + H+ (R02291, EC 1.2.1.11). Catalysed by aspartate-semialdehyde dehydrogenase: asd (D558_3197).
3) L-Aspartate 4-semialdehyde <=> (2S,4S)-4-Hydroxy-2,3,4,5-tetrahydrodipicolinate. Reaction R10147.
4) (2S,4S)-4-Hydroxy-2,3,4,5-tetrahydrodipicolinate <=> 2,3,4,5-Tetrahydrodipicolinate. 2,3,4,5-Tetrahydrodipicolinate + NAD+ + H2O <=> (2S,4S)-4-Hydroxy-2,3,4,5-tetrahydrodipicolinate + NADH + H+ (R04198, EC 1.17.1.8). Catalysed by 4-hydroxy-tetrahydrodipicolinate reductase: dapB (D558_0240). Alternatively: 2,3,4,5-Tetrahydrodipicolinate + NADP+ + H2O <=> (2S,4S)-4-Hydroxy-2,3,4,5-tetrahydrodipicolinate + NADPH + H+ (R04199, EC 1.17.1.8). Catalysed by 4-hydroxy-tetrahydrodipicolinate reductase: dapB.
5) 2,3,4,5-Tetrahydrodipicolinate <=> N-Succinyl-2-L-amino-6-oxoheptanedioate. Succinyl-CoA + 2,3,4,5-Tetrahydrodipicolinate + H2O <=> CoA + N-Succinyl-2-L-amino-6-oxoheptanedioate (R04365, EC 2.3.1.117). Catalysed by 2,3,4,5-tetrahydropyridine-2,6-dicarboxylate N-succinyltransferase: dapD (D558_3258).
6) N-Succinyl-2-L-amino-6-oxoheptanedioate <=> N-Succinyl-LL-2,6-diaminoheptanedioate. N-Succinyl-LL-2,6-diaminoheptanedioate + 2-Oxoglutarate <=> N-Succinyl-2-L-amino-6-oxoheptanedioate + L-Glutamate (R04475, EC 2.6.1.17). Catalysed by acetylornithine/N-succinyldiaminopimelate aminotransferase: D558_1489, argD (D558_2669); N-succinyldiaminopimelate aminotransferase: dapC (D558_3259).
7) N-Succinyl-LL-2,6-diaminoheptanedioate <=> LL-2,6-Diaminoheptanedioate. N-Succinyl-LL-2,6-diaminoheptanedioate + H2O <=> Succinate + LL-2,6-Diaminoheptanedioate (R02734, EC 3.5.1.18). Catalysed by succinyl-diaminopimelate desuccinylase: D558_3257.
8) LL-2,6-Diaminoheptanedioate <=> meso-2,6-Diaminoheptanedioate (R02735, EC 5.1.1.7). Catalysed by diaminopimelate epimerase: dapF (D558_1254).
9) meso-2,6-Diaminoheptanedioate <=> L-Lysine. meso-2,6-Diaminoheptanedioate <=> L-Lysine + CO2 (R00451, EC 4.1.1.20). Catalysed by diaminopimelate decarboxylase: lysA (D558_1458).

## Reaction sequence 11
1) Oxaloacetate + Propanoyl-CoA <=> 2-Methylcitrate. 2-Methylcitrate + CoA <=> Propanoyl-CoA + Oxaloacetate + H2O (R00931, EC 2.3.3.5). Catalysed by 2-methylcitrate synthase: D558_2368.
2) 2-Methylcitrate <=> 2-Methyl-trans-aconitate. 2-Methylcitrate <=> 2-Methyl-trans-aconitate + H2O (R11263, EC 4.2.1.117). Catalysed by 2-methylcitrate dehydratase (2-methyl-trans-aconitate forming): acnD (D558_0247).
3) 2-Methyl-trans-aconitate <=> (Z)-But-2-ene-1,2,3-tricarboxylate (R11264, EC 5.3.3.-). Catalysed by 2-methylaconitate isomerase: D558_0248.
- Alternative to steps 2-3: 2-Methylcitrate <=> (Z)-But-2-ene-1,2,3-tricarboxylate. 2-Methylcitrate <=> (Z)-But-2-ene-1,2,3-tricarboxylate + H2O (R04424, EC 4.2.1.79). Catalysed by 2-methylcitrate dehydratase: D558_2365.
4) (Z)-But-2-ene-1,2,3-tricarboxylate <=> (2S,3R)-3-Hydroxybutane-1,2,3-tricarboxylate. (2S,3R)-3-Hydroxybutane-1,2,3-tricarboxylate <=> (Z)-But-2-ene-1,2,3-tricarboxylate + H2O (R04425, EC 4.2.1.99). Catalysed by aconitate hydratase 2 / 2-methylisocitrate dehydratase: acnB.
5) (2S,3R)-3-Hydroxybutane-1,2,3-tricarboxylate <=> Succinate. (2S,3R)-3-Hydroxybutane-1,2,3-tricarboxylate <=> Pyruvate + Succinate (R00409, EC 4.1.3.30). Catalysed by isocitrate/methylisocitrate lyase: aceA (D558_2951); methylisocitrate lyase: prpB (D558_2369).
6) Succinate <=> Fumarate. Reaction R02164 (sdhA, D558_2375, sdhC, sdhD), as in step 8 of reaction sequence 3.
7) Fumarate <=> (S)-Malate. Reaction R01082 (D558_1007, fumC), as in step 9 of reaction sequence 3.
8) (S)-Malate <=> Oxaloacetate. Reaction R00342 (mdh), as in step 10 of reaction sequence 3.

## Reaction sequence 12
1) ADP <=> dADP. dADP + Thioredoxin disulfide + H2O <=> Thioredoxin + ADP (R02017, EC 1.17.4.1). Catalysed by ribonucleoside-diphosphate reductase alpha chain: D558_1980; ribonucleoside-diphosphate reductase beta chain: D558_1979.
2) dADP <=> dATP. ATP + dADP <=> ADP + dATP (R01137, EC 2.7.4.6). Catalysed by nucleoside-diphosphate kinase: D558_0685.
3) New starting compound: GDP <=> dGDP. dGDP + Thioredoxin disulfide + H2O <=> GDP + Thioredoxin (R02019, EC 1.17.4.1). Catalysed by ribonucleoside-diphosphate reductase alpha chain: D558_1980; ribonucleoside-diphosphate reductase beta chain: D558_1979.
4) dGDP <=> dGTP. ATP + dGDP <=> ADP + dGTP (R01857, EC 2.7.4.6). Catalysed by nucleoside-diphosphate kinase: D558_0685.
5) New starting compound: CDP <=> dCDP. dCDP + Thioredoxin disulfide + H2O <=> Thioredoxin + CDP (R02024, EC 1.17.4.1). Catalysed by ribonucleoside-diphosphate reductase alpha chain: D558_1980; ribonucleoside-diphosphate reductase beta chain: D558_1979.
6) dCDP <=> dCTP. ATP + dCDP <=> ADP + dCTP (R02326, EC 2.7.4.6). Catalysed by nucleoside-diphosphate kinase: D558_0685.
7) New starting compound: UDP <=> dUDP. dUDP + Thioredoxin disulfide + H2O <=> Thioredoxin + UDP (R02018, EC 1.17.4.1). Catalysed by ribonucleoside-diphosphate reductase alpha chain: D558_1980; ribonucleoside-diphosphate reductase beta chain: D558_1979.
8) dUDP <=> dUTP. ATP + dUDP <=> ADP + dUTP (R02331, EC 2.7.4.6). Catalysed by nucleoside-diphosphate kinase: D558_0685.

## Reaction sequence 13
1) L-Glutamyl-tRNA(Glu) <=> (S)-4-Amino-5-oxopentanoate. Reaction R04109 (hemA), as in step 2 of reaction sequence 6.
2) (S)-4-Amino-5-oxopentanoate <=> 5-Aminolevulinate. Reaction R02272 (hemL), as in step 3 of reaction sequence 6.
3) 5-Aminolevulinate <=> Porphobilinogen. Reaction R00036 (D558_1452), as in step 4 of reaction sequence 6.
4) Porphobilinogen <=> Hydroxymethylbilane. Reaction R00084 (hemC), as in step 5 of reaction sequence 6.
5) Hydroxymethylbilane <=> Uroporphyrinogen III. Reaction R03165 (D558_3154), as in step 6 of reaction sequence 6.
6) Uroporphyrinogen III <=> Precorrin 2. 2 S-Adenosyl-L-methionine + Uroporphyrinogen III <=> 2 S-Adenosyl-L-homocysteine + Precorrin 2 (R03194, EC 2.1.1.107). Catalysed by uroporphyrin-III C-methyltransferase / precorrin-2 dehydrogenase / sirohydrochlorin ferrochelatase: cobA (D558_2999); uroporphyrin-III C-methyltransferase: D558_3155.
7) Precorrin 2 <=> Sirohydrochlorin. Precorrin 2 + NAD+ <=> Sirohydrochlorin + NADH + H+ (R03947, EC 1.3.1.76). Catalysed by uroporphyrin-III C-methyltransferase / precorrin-2 dehydrogenase / sirohydrochlorin ferrochelatase: cobA.
8) Sirohydrochlorin <=> Siroheme. Siroheme + 2 H+ <=> Fe2+ + Sirohydrochlorin (R02864, EC 4.99.1.4). Catalysed by uroporphyrin-III C-methyltransferase / precorrin-2 dehydrogenase / sirohydrochlorin ferrochelatase: cobA.

## Reaction sequence 14
1) GTP <=> Formamidopyrimidine nucleoside triphosphate. GTP + H2O <=> Formamidopyrimidine nucleoside triphosphate (R00428, EC 3.5.4.16). Catalysed by GTP cyclohydrolase IB: folE2 (D558_2576).
2) Formamidopyrimidine nucleoside triphosphate <=> 2,5-Diaminopyrimidine nucleoside triphosphate. Formamidopyrimidine nucleoside triphosphate + H2O <=> 2,5-Diaminopyrimidine nucleoside triphosphate + Formate (R05046, EC 3.5.4.16). Catalysed by GTP cyclohydrolase IB: folE2.
3) 2,5-Diaminopyrimidine nucleoside triphosphate <=> 2,5-Diamino-6-(5'-triphosphoryl-3',4'-trihydroxy-2'-oxopentyl)-amino-4-oxopyrimidine (R05048, EC 3.5.4.16). Catalysed by GTP cyclohydrolase IB: folE2.
4) 2,5-Diamino-6-(5'-triphosphoryl-3',4'-trihydroxy-2'-oxopentyl)-amino-4-oxopyrimidine <=> 7,8-Dihydroneopterin 3'-triphosphate. 7,8-Dihydroneopterin 3'-triphosphate + H2O <=> 2,5-Diamino-6-(5'-triphosphoryl-3',4'-trihydroxy-2'-oxopentyl)-amino-4-oxopyrimidine (R04639, EC 3.5.4.16). Catalysed by GTP cyclohydrolase IB: folE2.
5) 7,8-Dihydroneopterin 3'-triphosphate <=> 6-Carboxy-5,6,7,8-tetrahydropterin. 7,8-Dihydroneopterin 3'-triphosphate + H2O <=> 6-Carboxy-5,6,7,8-tetrahydropterin + Acetaldehyde + Triphosphate (R09959, EC 4.1.2.50). Catalysed by 6-pyruvoyltetrahydropterin/6-carboxytetrahydropterin synthase: queD (D558_3740).
6) 6-Carboxy-5,6,7,8-tetrahydropterin <=> 7-Carboxy-7-carbaguanine. 6-Carboxy-5,6,7,8-tetrahydropterin <=> 7-Carboxy-7-carbaguanine + Ammonia (R10002, EC 4.3.99.3). Catalysed by 7-carboxy-7-deazaguanine synthase: D558_3739.
7) 7-Carboxy-7-carbaguanine <=> 7-Cyano-7-carbaguanine. 2 ATP + Ammonia + 7-Carboxy-7-carbaguanine <=> 2 AMP + 2 Diphosphate + 7-Cyano-7-carbaguanine (R09978, EC 6.3.4.20). Catalysed by 7-cyano-7-deazaguanine synthase: queC (D558_1067).
8) 7-Cyano-7-carbaguanine <=> 7-Aminomethyl-7-carbaguanine. 7-Aminomethyl-7-carbaguanine + 2 NADP+ <=> 7-Cyano-7-carbaguanine + 2 NADPH + 2 H+ (R07605, EC 1.7.1.13). Catalysed by 7-cyano-7-deazaguanine reductase: queF (D558_2949).

## Reaction sequence 15
1) Phosphoenolpyruvate + D-Erythrose 4-phosphate <=> 2-Dehydro-3-deoxy-D-arabino-heptonate 7-phosphate. Phosphoenolpyruvate + D-Erythrose 4-phosphate + H2O <=> 2-Dehydro-3-deoxy-D-arabino-heptonate 7-phosphate + Orthophosphate (R01826, EC 2.5.1.54). Catalysed by 3-deoxy-7-phosphoheptulonate synthase: D558_2599, D558_3759.
2) 2-Dehydro-3-deoxy-D-arabino-heptonate 7-phosphate <=> 3-Dehydroquinate. 2-Dehydro-3-deoxy-D-arabino-heptonate 7-phosphate <=> 3-Dehydroquinate + Orthophosphate (R03083, EC 4.2.3.4). Catalysed by 3-dehydroquinate synthase: aroB (D558_1462).
3) 3-Dehydroquinate <=> 3-Dehydroshikimate. 3-Dehydroquinate <=> 3-Dehydroshikimate + H2O (R03084, EC 4.2.1.10). Catalysed by 3-dehydroquinate dehydratase II: aroQ (D558_1964).
4) 3-Dehydroshikimate <=> Shikimate. Shikimate + NADP+ <=> 3-Dehydroshikimate + NADPH + H+ (R02413, EC 1.1.1.25). Catalysed by shikimate dehydrogenase: aroE (D558_1958).
5) Shikimate <=> Shikimate 3-phosphate. ATP + Shikimate <=> ADP + Shikimate 3-phosphate (R02412, EC 2.7.1.71). Catalysed by shikimate kinase: D558_1461.
6) Shikimate 3-phosphate <=> 5-O-(1-Carboxyvinyl)-3-phosphoshikimate. Phosphoenolpyruvate + Shikimate 3-phosphate <=> Orthophosphate + 5-O-(1-Carboxyvinyl)-3-phosphoshikimate (R03460, EC 2.5.1.19). Catalysed by 3-phosphoshikimate 1-carboxyvinyltransferase: aroA (D558_2464).
7) 5-O-(1-Carboxyvinyl)-3-phosphoshikimate <=> Chorismate. 5-O-(1-Carboxyvinyl)-3-phosphoshikimate <=> Chorismate + Orthophosphate (R01714, EC 4.2.3.5). Catalysed by chorismate synthase: aroC (D558_3187).

## Reaction sequence 16
1) D-Fructose 6-phosphate <=> D-Glucosamine 6-phosphate. L-Glutamine + D-Fructose 6-phosphate <=> L-Glutamate + D-Glucosamine 6-phosphate (R00768, EC 2.6.1.16). Catalysed by glutamine---fructose-6-phosphate transaminase (isomerizing): glmS (D558_1615).
2) D-Glucosamine 6-phosphate <=> alpha-D-Glucosamine 1-phosphate. alpha-D-Glucosamine 1-phosphate <=> D-Glucosamine 6-phosphate (R02060, EC 5.4.2.10). Catalysed by phosphoglucosamine mutase: glmM (D558_3111).
3) alpha-D-Glucosamine 1-phosphate <=> N-Acetyl-alpha-D-glucosamine 1-phosphate. Acetyl-CoA + alpha-D-Glucosamine 1-phosphate <=> CoA + N-Acetyl-alpha-D-glucosamine 1-phosphate (R05332, EC 2.3.1.157). Catalysed by bifunctional UDP-N-acetylglucosamine pyrophosphorylase / glucosamine-1-phosphate N-acetyltransferase: glmU (D558_1610).
4) N-Acetyl-alpha-D-glucosamine 1-phosphate <=> UDP-N-acetyl-alpha-D-glucosamine. UTP + N-Acetyl-alpha-D-glucosamine 1-phosphate <=> Diphosphate + UDP-N-acetyl-alpha-D-glucosamine (R00416, EC 2.7.7.23). Catalysed by bifunctional UDP-N-acetylglucosamine pyrophosphorylase / glucosamine-1-phosphate N-acetyltransferase: glmU.
5) UDP-N-acetyl-alpha-D-glucosamine <=> UDP-N-acetyl-3-(1-carboxyvinyl)-D-glucosamine. Phosphoenolpyruvate + UDP-N-acetyl-alpha-D-glucosamine <=> UDP-N-acetyl-3-(1-carboxyvinyl)-D-glucosamine + Orthophosphate (R00660, EC 2.5.1.7). Catalysed by UDP-N-acetylglucosamine 1-carboxyvinyltransferase: murA (D558_1568), D558_3721.
6) UDP-N-acetyl-3-(1-carboxyvinyl)-D-glucosamine <=> UDP-N-acetylmuramate. UDP-N-acetylmuramate + NAD+ <=> UDP-N-acetyl-3-(1-carboxyvinyl)-D-glucosamine + NADH + H+ (R03191, EC 1.3.1.98). Catalysed by UDP-N-acetylmuramate dehydrogenase: D558_0241. Alternatively: UDP-N-acetylmuramate + NADP+ <=> UDP-N-acetyl-3-(1-carboxyvinyl)-D-glucosamine + NADPH + H+ (R03192, EC 1.3.1.98). Catalysed by UDP-N-acetylmuramate dehydrogenase: D558_0241.

## Reaction sequence 17
1) Chorismate <=> Anthranilate. Chorismate + Ammonia <=> Anthranilate + Pyruvate + H2O (R00985, EC 4.1.3.27). Catalysed by anthranilate synthase component I: D558_1719; anthranilate synthase component II: D558_1718. Alternatively: Chorismate + L-Glutamine <=> Anthranilate + Pyruvate + L-Glutamate (R00986, EC 4.1.3.27). Catalysed by anthranilate synthase component I: D558_1719; anthranilate synthase component II: D558_1718.
2) Anthranilate <=> N-(5-Phospho-D-ribosyl)anthranilate. N-(5-Phospho-D-ribosyl)anthranilate + Diphosphate <=> Anthranilate + 5-Phospho-alpha-D-ribose 1-diphosphate (R01073, EC 2.4.2.18). Catalysed by anthranilate phosphoribosyltransferase: trpD (D558_1717).
3) N-(5-Phospho-D-ribosyl)anthranilate <=> 1-(2-Carboxyphenylamino)-1-deoxy-D-ribulose 5-phosphate (R03509, EC 5.3.1.24). Catalysed by phosphoribosylanthranilate isomerase: D558_3201.
4) 1-(2-Carboxyphenylamino)-1-deoxy-D-ribulose 5-phosphate <=> Indoleglycerol phosphate. 1-(2-Carboxyphenylamino)-1-deoxy-D-ribulose 5-phosphate <=> Indoleglycerol phosphate + CO2 + H2O (R03508, EC 4.1.1.48). Catalysed by indole-3-glycerol phosphate synthase: D558_1716.
5) Indoleglycerol phosphate <=> L-Tryptophan. L-Serine + Indoleglycerol phosphate <=> L-Tryptophan + D-Glyceraldehyde 3-phosphate + H2O (R02722, EC 4.2.1.20). Catalysed by tryptophan synthase alpha chain: trpA (D558_2269); tryptophan synthase beta chain: trpB (D558_2268).

## Reaction sequence 18
1) Acetyl-CoA + Oxaloacetate <=> Citrate. Reaction R00351 (gltA, D558_2368), as in step 1 of reaction sequence 3.
2) Citrate <=> cis-Aconitate. Reaction R01325 (acnB), as in step 2 of reaction sequence 3.
3) cis-Aconitate <=> Isocitrate. Reaction R01900 (acnB), as in step 2 of reaction sequence 3.
4) Isocitrate <=> Glyoxylate. Isocitrate <=> Succinate + Glyoxylate (R00479, EC 4.1.3.1). Catalysed by isocitrate/methylisocitrate lyase: aceA.
5) Acetyl-CoA + Glyoxylate <=> (S)-Malate. (S)-Malate + CoA <=> Acetyl-CoA + H2O + Glyoxylate (R00472, EC 2.3.3.9). Catalysed by malate synthase: glcB (D558_1310).
6) (S)-Malate <=> Oxaloacetate. Reaction R00342 (mdh), as in step 10 of reaction sequence 3.

## Reaction sequence 19
1) L-Aspartate <=> 4-Phospho-L-aspartate. Reaction R00480 (D558_0061), as in step 1 of reaction sequence 10.
2) 4-Phospho-L-aspartate <=> L-Aspartate 4-semialdehyde. Reaction R02291 (asd), as in step 2 of reaction sequence 10.
3) L-Aspartate 4-semialdehyde <=> L-Homoserine. L-Homoserine + NAD+ <=> L-Aspartate 4-semialdehyde + NADH + H+ (R01773, EC 1.1.1.3). Catalysed by homoserine dehydrogenase: D558_2590. Alternatively: L-Homoserine + NADP+ <=> L-Aspartate 4-semialdehyde + NADPH + H+ (R01775, EC 1.1.1.3). Catalysed by homoserine dehydrogenase: D558_2590.
4) L-Homoserine <=> O-Phospho-L-homoserine. ATP + L-Homoserine <=> ADP + O-Phospho-L-homoserine (R01771, EC 2.7.1.39). Catalysed by homoserine kinase type II: thrB (D558_3178).
5) O-Phospho-L-homoserine <=> L-Threonine. O-Phospho-L-homoserine + H2O <=> L-Threonine + Orthophosphate (R01466, EC 4.2.3.1). Catalysed by threonine synthase: thrC (D558_2591).

## Reaction sequence 20
1) UDP <=> dUDP. Reaction R02018 (D558_1980, D558_1979), as in step 7 of reaction sequence 12.
2) dUDP <=> dUTP. Reaction R02331 (D558_0685), as in step 8 of reaction sequence 12.
3) dUTP <=> dUMP. dUTP + H2O <=> dUMP + Diphosphate (R02100, EC 3.6.1.23). Catalysed by dUTP diphosphatase: dut (D558_3229).
4) dUMP <=> dTMP. dUMP + 5,10-Methylenetetrahydrofolate <=> Dihydrofolate + dTMP (R02101, EC 2.1.1.45). Catalysed by thymidylate synthase: thyA (D558_0481).
5) dTMP <=> dTDP. ATP + dTMP <=> ADP + dTDP (R02094, EC 2.7.4.9). Catalysed by dTMP kinase: tmk (D558_3429).
6) dTDP <=> dTTP. ATP + dTDP <=> ADP + dTTP (R02093, EC 2.7.4.6). Catalysed by nucleoside-diphosphate kinase: D558_0685.

## Reaction sequence 21 (genes listed for only part of it)
1) L-Glutamate <=> N-Acetyl-L-glutamate. Acetyl-CoA + L-Glutamate <=> CoA + N-Acetyl-L-glutamate (R00259, EC 2.3.1.1). Catalysed by glutamate N-acetyltransferase / amino-acid N-acetyltransferase: argJ (D558_1918); amino-acid N-acetyltransferase: argA (D558_2544).
2) N-Acetyl-L-glutamate <=> N-Acetyl-L-glutamate 5-phosphate. ATP + N-Acetyl-L-glutamate <=> ADP + N-Acetyl-L-glutamate 5-phosphate (R02649, EC 2.7.2.8). Catalysed by acetylglutamate kinase: argB (D558_1802).
3) N-Acetyl-L-glutamate 5-phosphate <=> N-Acetyl-L-glutamate 5-semialdehyde. Reaction R03443.
4) N-Acetyl-L-glutamate 5-semialdehyde <=> N-Acetylornithine. N-Acetylornithine + 2-Oxoglutarate <=> N-Acetyl-L-glutamate 5-semialdehyde + L-Glutamate (R02283, EC 2.6.1.11). Catalysed by acetylornithine/N-succinyldiaminopimelate aminotransferase: D558_1489, argD.
5) N-Acetylornithine <=> L-Ornithine. N-Acetylornithine + H2O <=> Acetate + L-Ornithine (R00669, EC 3.5.1.16). Catalysed by acetylornithine deacetylase: argE (D558_2267). Alternatively: N-Acetylornithine + L-Glutamate <=> L-Ornithine + N-Acetyl-L-glutamate (R02282, EC 2.3.1.35). Catalysed by glutamate N-acetyltransferase / amino-acid N-acetyltransferase: argJ.

## Reaction sequence 22
1) IMP <=> Xanthosine 5'-phosphate. IMP + NAD+ + H2O <=> Xanthosine 5'-phosphate + NADH + H+ (R01130, EC 1.1.1.205). Catalysed by IMP dehydrogenase: guaB (D558_3819).
2) Xanthosine 5'-phosphate <=> GMP. ATP + Xanthosine 5'-phosphate + Ammonia <=> AMP + Diphosphate + GMP (R01230, EC 6.3.5.2). Catalysed by GMP synthase (glutamine-hydrolysing): D558_3450, guaA (D558_3818). Alternatively: ATP + Xanthosine 5'-phosphate + L-Glutamine + H2O <=> AMP + Diphosphate + GMP + L-Glutamate (R01231, EC 6.3.5.2). Catalysed by GMP synthase (glutamine-hydrolysing): D558_3450, guaA.
3) GMP <=> GDP. ATP + GMP <=> ADP + GDP (R00332, EC 2.7.4.8). Catalysed by guanylate kinase: gmk (D558_3643).
4) GDP <=> GTP. ATP + GDP <=> ADP + GTP (R00330, EC 2.7.4.6). Catalysed by nucleoside-diphosphate kinase: D558_0685.

## Reaction sequence 23
1) UMP <=> UDP. ATP + UMP <=> ADP + UDP (R00158, EC 2.7.4.22). Catalysed by uridylate kinase: pyrH (D558_3470).
2) UDP <=> UTP. ATP + UDP <=> ADP + UTP (R00156, EC 2.7.4.6). Catalysed by nucleoside-diphosphate kinase: D558_0685.
3) UTP <=> CTP. ATP + UTP + Ammonia <=> ADP + Orthophosphate + CTP (R00571, EC 6.3.4.2). Catalysed by CTP synthase: pyrG (D558_2348). Alternatively: ATP + UTP + L-Glutamine + H2O <=> ADP + Orthophosphate + CTP + L-Glutamate (R00573, EC 6.3.4.2). Catalysed by CTP synthase: pyrG.
4) CTP <=> CDP. ATP + CDP <=> ADP + CTP (R00570, EC 2.7.4.6). Catalysed by nucleoside-diphosphate kinase: D558_0685.

## Reaction sequence 24
1) L-Aspartate <=> 4-Phospho-L-aspartate. Reaction R00480 (D558_0061), as in step 1 of reaction sequence 10.
2) 4-Phospho-L-aspartate <=> L-Aspartate 4-semialdehyde. Reaction R02291 (asd), as in step 2 of reaction sequence 10.
3) L-Aspartate 4-semialdehyde <=> L-2,4-Diaminobutanoate. L-Glutamate + L-Aspartate 4-semialdehyde <=> 2-Oxoglutarate + L-2,4-Diaminobutanoate (R06977, EC 2.6.1.76). Catalysed by diaminobutyrate-2-oxoglutarate transaminase: ectB (D558_0714).
4) L-2,4-Diaminobutanoate <=> N(gamma)-Acetyldiaminobutyrate. L-2,4-Diaminobutanoate + Acetyl-CoA <=> N(gamma)-Acetyldiaminobutyrate + CoA (R06978, EC 2.3.1.178). Catalysed by L-2,4-diaminobutyric acid acetyltransferase: ectA (D558_0715).
5) N(gamma)-Acetyldiaminobutyrate <=> Ectoine. N(gamma)-Acetyldiaminobutyrate <=> H2O + Ectoine (R06979, EC 4.2.1.108). Catalysed by L-ectoine synthase: D558_0713.

## Reaction sequence 25
1) Sedoheptulose 7-phosphate <=> D-glycero-beta-D-manno-Heptose 7-phosphate (R05645, EC 5.3.1.28). Catalysed by D-sedoheptulose 7-phosphate isomerase: gmhA (D558_1807).
2) D-glycero-beta-D-manno-Heptose 7-phosphate <=> D-glycero-beta-D-manno-Heptose 1,7-bisphosphate. ATP + D-glycero-beta-D-manno-Heptose 7-phosphate <=> ADP + D-glycero-beta-D-manno-Heptose 1,7-bisphosphate (R05646, EC 2.7.1.167). Catalysed by D-glycero-beta-D-manno-heptose-7-phosphate kinase: D558_2471.
3) D-glycero-beta-D-manno-Heptose 1,7-bisphosphate <=> D-glycero-beta-D-manno-Heptose 1-phosphate. D-glycero-beta-D-manno-Heptose 1,7-bisphosphate + H2O <=> D-glycero-beta-D-manno-Heptose 1-phosphate + Orthophosphate (R05647, EC 3.1.3.82). Catalysed by D-glycero-D-manno-heptose 1,7-bisphosphate phosphatase: D558_1017.
4) D-glycero-beta-D-manno-Heptose 1-phosphate <=> ADP-D-glycero-beta-D-manno-heptose. ATP + D-glycero-beta-D-manno-Heptose 1-phosphate <=> Diphosphate + ADP-D-glycero-beta-D-manno-heptose (R05644, EC 2.7.7.70). Catalysed by D-glycero-beta-D-manno-heptose 1-phosphate adenylyltransferase: D558_1874.
5) ADP-D-glycero-beta-D-manno-heptose <=> ADP-L-glycero-beta-D-manno-heptose (R05176, EC 5.1.3.20). Catalysed by ADP-L-glycero-D-manno-heptose 6-epimerase: rfaD (D558_2472).

## Reaction sequence 26
1) L-Tyrosine <=> 3-(4-Hydroxyphenyl)pyruvate. L-Tyrosine + 2-Oxoglutarate <=> 3-(4-Hydroxyphenyl)pyruvate + L-Glutamate (R00734, EC 2.6.1.57, 2.6.1.9). Catalysed by histidinol-phosphate aminotransferase: D558_0676, D558_1565, D558_2462; aromatic-amino-acid transaminase: D558_3916.
2) 3-(4-Hydroxyphenyl)pyruvate <=> Homogentisate. 3-(4-Hydroxyphenyl)pyruvate + Oxygen <=> Homogentisate + CO2 (R02521, EC 1.13.11.27). Catalysed by 4-hydroxyphenylpyruvate dioxygenase: hppD (D558_2125).
3) Homogentisate <=> 4-Maleylacetoacetate. Homogentisate + Oxygen <=> 4-Maleylacetoacetate (R02519, EC 1.13.11.5). Catalysed by homogentisate 1,2-dioxygenase: hmgA (D558_0455).
4) 4-Maleylacetoacetate <=> 4-Fumarylacetoacetate (R03181, EC 5.2.1.2). Catalysed by maleylacetoacetate isomerase: maiA (D558_2903).
5) 4-Fumarylacetoacetate <=> Acetoacetate + Fumarate. Acetoacetate + Fumarate <=> 4-Fumarylacetoacetate + H2O (R01364, EC 3.7.1.2). Catalysed by fumarylacetoacetase: fahA (D558_0457).

## Reaction sequence 27
1) D-Fructose 6-phosphate + D-Glyceraldehyde 3-phosphate <=> D-Erythrose 4-phosphate + D-Xylulose 5-phosphate (R01067, EC 2.2.1.1). Catalysed by transketolase: tkt (D558_3017).
2) D-Erythrose 4-phosphate + D-Fructose 6-phosphate <=> Sedoheptulose 7-phosphate + D-Glyceraldehyde 3-phosphate. Sedoheptulose 7-phosphate + D-Glyceraldehyde 3-phosphate <=> D-Erythrose 4-phosphate + D-Fructose 6-phosphate (R08575, EC 2.2.1.2). Catalysed by transaldolase: tal (D558_3088).
3) Sedoheptulose 7-phosphate + D-Glyceraldehyde 3-phosphate <=> D-Ribose 5-phosphate + D-Xylulose 5-phosphate (R01641, EC 2.2.1.1). Catalysed by transketolase: tkt.
4) D-Xylulose 5-phosphate <=> D-Ribulose 5-phosphate. D-Ribulose 5-phosphate <=> D-Xylulose 5-phosphate (R01529, EC 5.1.3.1). Catalysed by ribulose-phosphate 3-epimerase: rpe (D558_1721).
5) D-Ribulose 5-phosphate <=> D-Ribose 5-phosphate. D-Ribose 5-phosphate <=> D-Ribulose 5-phosphate (R01056, EC 5.3.1.6). Catalysed by ribose 5-phosphate isomerase A: rpiA (D558_2541).

## Reaction sequence 28
1) Pantothenate <=> D-4'-Phosphopantothenate. ATP + Pantothenate <=> ADP + D-4'-Phosphopantothenate (R03018, EC 2.7.1.33). Catalysed by type III pantothenate kinase: D558_1283.
2) D-4'-Phosphopantothenate <=> (R)-4'-Phosphopantothenoyl-L-cysteine. CTP + D-4'-Phosphopantothenate + L-Cysteine <=> CMP + Diphosphate + (R)-4'-Phosphopantothenoyl-L-cysteine (R04231, EC 6.3.2.5). Catalysed by phosphopantothenoylcysteine decarboxylase / phosphopantothenate---cysteine ligase: coaBC (D558_3242).
3) (R)-4'-Phosphopantothenoyl-L-cysteine <=> Pantetheine 4'-phosphate. (R)-4'-Phosphopantothenoyl-L-cysteine <=> Pantetheine 4'-phosphate + CO2 (R03269, EC 4.1.1.36). Catalysed by phosphopantothenoylcysteine decarboxylase / phosphopantothenate---cysteine ligase: coaBC.
4) Pantetheine 4'-phosphate <=> Dephospho-CoA. ATP + Pantetheine 4'-phosphate <=> Diphosphate + Dephospho-CoA (R03035, EC 2.7.7.3). Catalysed by pantetheine-phosphate adenylyltransferase: coaD (D558_0395).

Name of this pathway: Metabolic pathways - Bordetella holmesii 44057
KEGG pathway bhm01100
